iCW773_gpr (tibbdc/ecCGL1): Nucleotide Salvage Pathway
Organism: Corynebacterium glutamicum ATCC 13032
84 reactions and 34 genes.
The model file names no subsystems; reactions are grouped by the subsystem or pathway that their identifiers have in BiGG, VMH, KEGG or MetaCyc, so a group may be only a fragment of its pathway.

reaction | equation | compartment | EC | gene rule | PMID
3NTD2pp: 3'-nucleotidase (UMP) | 3'-UMP + H2O → Phosphate + Uridine | cytosol | 3.1.3.6 | - | -
3NTD4pp: 3'-nucleotidase (CMP) | 3'-cmp + H2O → Cytidine + Phosphate | cytosol | 3.1.3.6 | - | -
CYTDK2: cytidine kinase (GTP) | Cytidine + GTP → CMP + GDP + H+ | cytosol | 2.7.1.213, 2.7.1.48 | - | -
3NTD7pp: 3'-nucleotidase (AMP) | 3'-AMP + H2O → Adenosine + Phosphate | cytosol | 3.1.3.6 | cg0397 | -
ADNK1: adenosine kinase | Adenosine + ATP → ADP + AMP + H+ | cytosol | 2.7.1.20, 2.7.1.74 | CGL_RS02805 [cg0648] | -
3NTD9pp: 3'-nucleotidase (GMP) | 3'-GMP + H2O → Guanosine + Phosphate | cytosol | 3.1.3.6 | cg0397 | -
GSNK: guanosine kinase | ATP + Guanosine → ADP + GMP + H+ | cytosol | 2.7.1.73 | - | -
GK1: guanylate kinase (GMP:ATP) | ATP + GMP ⇌ ADP + GDP | cytosol | 2.7.4.8 | gmk [cg1810] | -
NTD9: 5'-nucleotidase (GMP) | GMP + H2O → Guanosine + Phosphate | cytosol | 3.1.3.5 | cg0397 | -
ADK1: adenylate kinase | AMP + ATP ⇌ 2 ADP | cytosol | 2.7.4.3 | CGL_RS02805 [cg0648] | -
ADK3: adentylate kinase (GTP) | AMP + GTP ⇌ ADP + GDP | cytosol | 2.7.4.10, 2.7.4.4 | cg0382 | -
ADNCYC: adenylate cyclase | ATP → cAMP + Diphosphate | cytosol | 4.6.1.1 | cg0375 | -
ADPRDP: ADPribose diphosphatase | ADPribose + H2O → AMP + 2 H+ + alpha-D-Ribose 5-phosphate | cytosol | 3.6.1.13 | cg1607 | -
AMPN: AMP nucleosidase | AMP + H2O → Adenine + alpha-D-Ribose 5-phosphate | cytosol | 3.2.2.4 | cg0124 | -
ADPT: adenine phosphoribosyltransferase | Adenine + 5-Phospho-alpha-D-ribose 1-diphosphate → AMP + Diphosphate | cytosol | 2.4.2.7 | CGL_RS08260 [cg1862] | -
AP5AH: Ap5A hydrolase | P1,P5-Bis(5'-adenosyl) pentaphosphate + H2O → ADP + ATP + 2 H+ | cytosol | 3.6.1.61 | cg1930 | -
ATPHs: ATP amine hydrolysis (spontaneous) | ATP + H2O + H+ → ITP + Ammonium | cytosol | 3.5.4.17, 3.5.4.18 | - | -
ADK4: adentylate kinase (ITP) | AMP + ITP ⇌ ADP + IDP | cytosol | - | cg0382 | -
NTPP9: Nucleoside triphosphate pyrophosphorylase (itp) | H2O + ITP → H+ + IMP + Diphosphate | cytosol | 3.6.1.19 | rdgB [cg2751] | -
NTD11: 5'-nucleotidase (IMP) | H2O + IMP → Inosine + Phosphate | cytosol | 3.1.3.5 | cg0397 | -
INSH: Inosine hydrolase | H2O + Inosine → Hypoxanthine + D-Ribose | cytosol | 3.2.2.8 | cg3137 | -
HXPRT: hypoxanthine phosphoribosyltransferase (Hypoxanthine) | Hypoxanthine + 5-Phospho-alpha-D-ribose 1-diphosphate → IMP + Diphosphate | cytosol | 2.4.2.8 | tilS [cg2986] or cg1659 | -
NTP10: nucleoside-triphosphatase (ITP) | H2O + ITP → H+ + IDP + Phosphate | cytosol | 3.6.1.15 | - | -
CYTK1: cytidylate kinase (CMP) | ATP + CMP ⇌ ADP + CDP | cytosol | 2.7.4.14 | cg1616 | -
NDPK3: nucleoside-diphosphate kinase (ATP:CDP) | ATP + CDP ⇌ ADP + CTP | cytosol | 2.7.4.6 | ndk [cg2603] | -
NTPP4: Nucleoside triphosphate pyrophosphorylase (ctp) | CTP + H2O → CMP + H+ + Diphosphate | cytosol | 3.6.1.19 | rdgB [cg2751] | -
RNTR3c: ribonucleoside-triphosphate reductase (CTP) (flavodoxin) | CTP + flavodoxin (reduced) - obsolete → dCTP + flavodoxin (oxidized) - obsolete + H2O | cytosol | - | cg0253 | -
DCTPD: dCTP deaminase | dCTP + H2O + H+ → dUTP + Ammonium | cytosol | 3.5.4.13 | dcd [cg3155] or cg0281 | -
DUTPDP: dUTP diphosphatase | dUTP + H2O → dUMP + H+ + Diphosphate | cytosol | 3.6.1.23 | dut [cg2086] | -
NTD1: 5'-nucleotidase (dUMP) | dUMP + H2O → Deoxyuridine + Phosphate | cytosol | 3.1.3.5 | cg0397 | -
DURIK1: deoxyuridine kinase (ATP:Deoxyuridine) | ATP + Deoxyuridine → ADP + dUMP + H+ | cytosol | 2.7.1.145, 2.7.1.21 | - | -
TMDS: thymidylate synthase | dUMP + 5,10-Methylenetetrahydrofolate → 7,8-Dihydrofolate + dTMP | cytosol | 2.1.1.45 | CGL_RS04245 [cg0966] | -
DTMPK: dTMP kinase | ATP + dTMP ⇌ ADP + dTDP | cytosol | 2.7.4.9 | cg0861 | -
NDPK4: nucleoside-diphosphate kinase (ATP:dTDP) | ATP + dTDP ⇌ ADP + dTTP | cytosol | 2.7.4.6 | ndk [cg2603] | -
NTPP7: Nucleoside triphosphate pyrophosphorylase (dttp) | dTTP + H2O → dTMP + H+ + Diphosphate | cytosol | 3.6.1.19 | rdgB [cg2751] | -
NTD5: 5'-nucleotidase (dTMP) | dTMP + H2O → Phosphate + Thymidine | cytosol | 3.1.3.5 | cg0397 | -
URIDK2r: uridylate kinase (dUMP) | ATP + dUMP ⇌ ADP + dUDP | cytosol | 2.7.4.9 | cg0861 | -
NDPK6: nucleoside-diphosphate kinase (ATP:dUDP) | ATP + dUDP ⇌ ADP + dUTP | cytosol | 2.7.4.6 | ndk [cg2603] | -
NDPK7: nucleoside-diphosphate kinase (ATP:dCDP) | ATP + dCDP ⇌ ADP + dCTP | cytosol | 2.7.4.6 | ndk [cg2603] | -
NTPP3: Nucleoside triphosphate pyrophosphorylase (dctp) | dCTP + H2O → dCMP + H+ + Diphosphate | cytosol | 3.6.1.19 | rdgB [cg2751] | -
CYTK2: cytidylate kinase (dCMP) | ATP + dCMP ⇌ ADP + dCDP | cytosol | 2.7.4.14 | cg1616 | -
NTD3: 5'-nucleotidase (dCMP) | dCMP + H2O → Deoxycytidine + Phosphate | cytosol | 3.1.3.5 | cg0397 | -
NTP5: nucleoside-triphosphatase (CTP) | CTP + H2O → CDP + H+ + Phosphate | cytosol | 3.6.1.15 | - | -
RNDR3: ribonucleoside-diphosphate reductase (CDP) | CDP + Reduced thioredoxin → dCDP + H2O + Oxidized thioredoxin | cytosol | 1.17.4.1 | cg2781 and cg2786 | -
RNDR3b: ribonucleoside-diphosphate reductase (CDP) (glutaredoxin) | CDP + glutaredoxin (reduced) → dCDP + glutaredoxin (oxidized) + H2O | cytosol | - | cg2786 | -
GP4GH: Gp4G hydrolase | P1,P4-Bis(5'-guanosyl) tetraphosphate + H2O → 2 GDP + 2 H+ | cytosol | - | Cgl1002 and Cgl1003 | -
GTPHs: GTP amine hydrolysis (spontaneous) | GTP + H2O + H+ → Ammonium + XTP | cytosol | - | - | -
NTPP11: Nucleoside triphosphate pyrophosphorylase (xtp) | H2O + XTP → H+ + Diphosphate + Xanthosine 5'-phosphate | cytosol | 3.6.1.19 | rdgB [cg2751] | -
NTD10: 5'-nucleotidase (XMP) | H2O + Xanthosine 5'-phosphate → Phosphate + Xanthosine | cytosol | 3.1.3.5 | cg0397 | -
XTSNH: Xanthosine hydrolase | H2O + Xanthosine → D-Ribose + Xanthine | cytosol | 3.2.2.8 | cg1577 or cg1332 or cg3093 | -
NTP12: nucleoside-triphosphatase (XTP) | H2O + XTP → H+ + Phosphate + XDP | cytosol | 3.6.1.15 | - | -
GUAPRT: guanine phosphoribosyltransferase | Guanine + 5-Phospho-alpha-D-ribose 1-diphosphate → GMP + Diphosphate | cytosol | 2.4.2.8 | cg2985 | -
NDPK1: nucleoside-diphosphate kinase (ATP:GDP) | ATP + GDP ⇌ ADP + GTP | cytosol | 2.7.4.6 | ndk [cg2603] | -
NDPK2: nucleoside-diphosphate kinase (ATP:UDP) | ATP + UDP ⇌ ADP + UTP | cytosol | 2.7.4.6 | ndk [cg2603] | -
RNTR4c: ribonucleoside-triphosphate reductase (UTP) (flavodoxin) | flavodoxin (reduced) - obsolete + UTP → dUTP + flavodoxin (oxidized) - obsolete + H2O | cytosol | - | cg0253 | -
NTPP8: Nucleoside triphosphate pyrophosphorylase (utp) | H2O + UTP → H+ + Diphosphate + UMP | cytosol | 3.6.1.19 | rdgB [cg2751] | -
NTD2: 5'-nucleotidase (UMP) | H2O + UMP → Phosphate + Uridine | cytosol | 3.1.3.5 | cg0397 | -
UMPK: UMP kinase | ATP + UMP ⇌ ADP + UDP | cytosol | 2.7.4.22 | pyrH [cg2218] | -
NNATr: nicotinate-nucleotide adenylyltransferase | ATP + H+ + Nicotinate D-ribonucleotide ⇌ Deamino-NAD+ + Diphosphate | cytosol | 2.7.7.18 | nadD [cg2584] | -
NTD4: 5'-nucleotidase (CMP) | CMP + H2O → Cytidine + Phosphate | cytosol | 3.1.3.5 | cg0397 | -
NTD7: 5'-nucleotidase (AMP) | AMP + H2O → Adenosine + Phosphate | cytosol | 3.1.3.5 | cg0397 | -
NTPP10: Nucleoside triphosphate pyrophosphorylase (ditp) | dITP + H2O → dIMP + H+ + Diphosphate | cytosol | 3.6.1.19 | rdgB [cg2751] | -
NTD12: 5'-nucleotidase (dIMP) | dIMP + H2O → Deoxyinosine + Phosphate | cytosol | 3.1.3.5 | cg0397 | -
NTPTP2: Nucleoside triphosphate tripolyhydrolase | GTP + H2O → Guanosine + Inorganic triphosphate | cytosol | 3.1.5.1 | CGL_RS11270 [cg2494] | -
RNDR1: ribonucleoside-diphosphate reductase (ADP) | ADP + Reduced thioredoxin → dADP + H2O + Oxidized thioredoxin | cytosol | 1.17.4.1 | cg2781 and cg2786 | -
NDPK8: nucleoside-diphosphate kinase (ATP:dADP) | ATP + dADP ⇌ ADP + dATP | cytosol | 2.7.4.6 | ndk [cg2603] | -
NTPP5: Nucleoside triphosphate pyrophosphorylase (datp) | dATP + H2O → dAMP + H+ + Diphosphate | cytosol | 3.6.1.19 | rdgB [cg2751] | -
NTD6: 5'-nucleotidase (dAMP) | dAMP + H2O → Deoxyadenosine + Phosphate | cytosol | 3.1.3.5 | cg0397 | -
RNDR1b: ribonucleoside-diphosphate reductase (ADP) (glutaredoxin) | ADP + glutaredoxin (reduced) → dADP + glutaredoxin (oxidized) + H2O | cytosol | - | cg2786 | -
RNDR2: ribonucleoside-diphosphate reductase (GDP) | GDP + Reduced thioredoxin → dGDP + H2O + Oxidized thioredoxin | cytosol | 1.17.4.1 | cg2781 and cg2786 | -
DGK1: deoxyguanylate kinase (dGMP:ATP) | ATP + dGMP ⇌ ADP + dGDP | cytosol | 2.7.4.8 | gmk [cg1810] | -
NDPK5: nucleoside-diphosphate kinase (ATP:dGDP) | ATP + dGDP ⇌ ADP + dGTP | cytosol | 2.7.4.6 | ndk [cg2603] | -
NTPP1: Nucleoside triphosphate pyrophosphorylase (dgtp) | dGTP + H2O → dGMP + H+ + Diphosphate | cytosol | 3.6.1.19 | rdgB [cg2751] | -
NTD8: 5'-nucleotidase (dGMP) | dGMP + H2O → Deoxyguanosine + Phosphate | cytosol | 3.1.3.5 | cg0397 | -
NTPTP1: Nucleoside triphosphate tripolyhydrolase | dGTP + H2O → Deoxyguanosine + Inorganic triphosphate | cytosol | 3.1.5.1 | CGL_RS11270 [cg2494] | -
RNDR2b: ribonucleoside-diphosphate reductase (GDP) (glutaredoxin) | GDP + glutaredoxin (reduced) → dGDP + glutaredoxin (oxidized) + H2O | cytosol | - | cg2786 | -
RNDR4: ribonucleoside-diphosphate reductase (UDP) | Reduced thioredoxin + UDP → dUDP + H2O + Oxidized thioredoxin | cytosol | 1.17.4.1 | cg2781 and cg2786 | -
RNDR4b: ribonucleoside-diphosphate reductase (UDP) (glutaredoxin) | glutaredoxin (reduced) + UDP → dUDP + glutaredoxin (oxidized) + H2O | cytosol | - | cg2786 | -
RNTR2c: ribonucleoside-triphosphate reductase (GTP) (flavodoxin) | flavodoxin (reduced) - obsolete + GTP → dGTP + flavodoxin (oxidized) - obsolete + H2O | cytosol | - | cg0253 | -
UPPRT: uracil phosphoribosyltransferase | 5-Phospho-alpha-D-ribose 1-diphosphate + Uracil → Diphosphate + UMP | cytosol | 2.4.2.9 | upp [cg0786] or pyrR [cg1817] | -
NTP11: nucleoside-triphosphatase (dITP) | dITP + H2O → DIDP + H+ + Phosphate | cytosol | 3.6.1.15 | - | -
NTP3: nucleoside-triphosphatase (GTP) | GTP + H2O → GDP + H+ + Phosphate | cytosol | 3.6.1.15 | - | -
NTPP2: Nucleoside triphosphate pyrophosphorylase (gtp) | GTP + H2O → GMP + H+ + Diphosphate | cytosol | 3.6.1.19 | rdgB [cg2751] | -
NTPP6: Nucleoside triphosphate pyrophosphorylase (atp) | ATP + H2O → AMP + H+ + Diphosphate | cytosol | 3.6.1.19 | rdgB [cg2751] | -

Genes: cg0397, CGL_RS02805, cg0382, cg0375, cg1607, CGL_RS08260, cg0124, cg1930, cg1616, dcd, cg0281, gmk, cg0861, dut, Cgl1002, Cgl1003, cg2985, tilS, cg1659, cg3137, ndk, nadD, rdgB, CGL_RS11270, cg2781, cg2786, cg0253, CGL_RS04245, pyrH, upp, pyrR, cg1577, cg1332, cg3093